One subsystem of Path2Models BMID000000141365, a genome-scale metabolic model of Marinomonas posidonica (strain CECT 7376 / NCIMB 14433 / IVIA-Po-181): 24 reactions and 46 genes.
The model assigns no subsystems; reactions are grouped by the KEGG pathway of their KEGG reaction, so a group may be only a fragment of its pathway. Arrows are two-way because the pipeline did not curate directions.

reaction | equation | compartment | EC | gene rule | PMID
10-Formyltetrahydrofolate:L-methionyl-tRNA N-formyltransferase | (6S)-5,6,7,8-tetrahydrofolate + N-formylmethionyl-tRNA(fMet) <-> 10-formyltetrahydrofolate(2-) + Met-tRNA(Met) | intracellular | 2.1.2.9 | Mar181_0015 | -
L-Methionine:tRNAMet ligase (AMP-forming) | H(+) + diphosphate(3-) + AMP + Met-tRNA(Met) <-> ATP + L-methionine zwitterion + tRNA(Met) | intracellular | 6.1.1.10 | Mar181_2232 or MetaCyc_GI6N_2310_MONOMER | -
L-Cysteine:tRNA(Cys) ligase (AMP-forming) | H(+) + ATP + L-cysteine zwitterion + tRNA(Cys) <-> diphosphate(3-) + AMP + L-cysteinyl-tRNA(Cys) | intracellular | 6.1.1.16 | Mar181_1876 or MetaCyc_GI6N_1946_MONOMER | -
L-glutamate:tRNA(Glu) ligase (AMP-forming) | ATP + L-glutamate + tRNA(Glu) <-> diphosphate(3-) + AMP + L-glutamyl-tRNA(Glu) | intracellular | 6.1.1.17, 6.1.1.24 | Mar181_1191 or MetaCyc_GI6N_1225_MONOMER | -
Glu-tRNA(Gln):L-glutamine amido-ligase(ADP-forming) | H2O + ATP + L-glutamine zwitterion + L-glutamyl-tRNA(Glu) <-> 2 H(+) + ADP + L-glutamate + Gln-tRNA(Gln) + phosphate | intracellular | 6.3.5.7 | Mar181_1991 or Mar181_1992 or Mar181_1993 or Mar181_3374 | -
L-Glutamine:tRNA(Gln) ligase (AMP-forming) | H(+) + diphosphate(3-) + AMP + Gln-tRNA(Gln) <-> ATP + L-glutamine zwitterion + tRNA(Gln) | intracellular | 6.1.1.18 | Mar181_1877 or MetaCyc_GI6N_1947_MONOMER | -
Asp-tRNA(Asn):L-glutamine amido-ligase (ADP-forming) | H2O + ATP + L-glutamine zwitterion + L-aspartyl-tRNA(Asn) <-> 2 H(+) + ADP + L-glutamate + Asn-tRNA(Asn) + phosphate | intracellular | 6.3.5.6 | Mar181_1991 or Mar181_1992 or Mar181_1993 or Mar181_3374 | -
L-Asparagine:tRNA(Asn) ligase (AMP-forming) | H(+) + diphosphate(3-) + AMP + Asn-tRNA(Asn) <-> L-asparagine zwitterion + ATP + tRNA(Asn) | intracellular | 6.1.1.22 | - | -
L-Isoleucine:tRNA(Ile) ligase (AMP-forming) | H(+) + diphosphate(3-) + AMP + L-isoleucyl-tRNA(Ile) <-> L-isoleucine zwitterion + ATP + tRNA(Ile) | intracellular | 6.1.1.5 | Mar181_3297 or MetaCyc_GI6N_3398_MONOMER | -
L-Histidine:tRNA(His) ligase (AMP-forming) | H(+) + diphosphate(3-) + AMP + L-histidyl-tRNA(His) <-> L-histidine zwitterion + ATP + tRNA(His) | intracellular | 6.1.1.21 | Mar181_2444 or MetaCyc_GI6N_2522_MONOMER | -
L-Phenylalanine:tRNA(Ala) ligase (AMP-forming) | H(+) + diphosphate(3-) + AMP + L-phenylalanyl-tRNA(Phe) <-> ATP + tRNA(Phe) + L-phenylalanine | intracellular | 6.1.1.20 | Mar181_1477 or Mar181_1478 or MetaCyc_GI6N_1513_MONOMER or MetaCyc_GI6N_1514_MONOMER | -
L-Arginine:tRNA(Arg) ligase (AMP-forming) | 2 H(+) + diphosphate(3-) + AMP + Arg-tRNA(Arg) <-> ATP + L-argininium(1+) + tRNA(Arg) | intracellular | 6.1.1.19 | Mar181_3234 or MetaCyc_GI6N_3327_MONOMER | -
glycine:tRNA(Gly) ligase (AMP-forming) | H(+) + diphosphate(3-) + AMP + glycyl-tRNA(Gly) <-> glycine + ATP + tRNA(Gly) | intracellular | 6.1.1.14 | Mar181_2879 or MetaCyc_GI6N_2971_MONOMER | -
L-Aspartate:tRNA(Asp) ligase (AMP-forming) | ATP + L-aspartate(1-) + tRNA(Asp) <-> diphosphate(3-) + AMP + L-aspartyl-tRNA(Asn) | intracellular | 6.1.1.12, 6.1.1.23 | Mar181_1769 or MetaCyc_GI6N_1839_MONOMER | -
L-Serine:tRNA(Ser) ligase (AMP-forming) | H(+) + diphosphate(3-) + AMP + L-seryl-tRNA(Ser) <-> ATP + L-serine + tRNA(Ser) | intracellular | 6.1.1.11 | Mar181_0982 or MetaCyc_GI6N_1013_MONOMER | -
L-serine:tRNASec ligase (AMP-forming) | H(+) + ATP + L-serine + tRNA(Sec) <-> diphosphate(3-) + AMP + L-seryl-tRNA(Sec) | intracellular | 6.1.1.11 | Mar181_0982 or MetaCyc_GI6N_1013_MONOMER | -
L-Valine:tRNAVal ligase (AMP-forming) | H(+) + diphosphate(3-) + AMP + L-valyl-tRNA(Val) <-> L-valine zwitterion + ATP + tRNA(Val) | intracellular | 6.1.1.9 | Mar181_0315 or MetaCyc_GI6N_315_MONOMER | -
L-Alanine:tRNA(Ala) ligase (AMP-forming) | H(+) + diphosphate(3-) + AMP + Ala-tRNA(Ala) <-> ATP + L-alanine zwitterion + tRNA(Ala) | intracellular | 6.1.1.7 | Mar181_0675 or MetaCyc_GI6N_689_MONOMER | -
L-Lysine:tRNALys ligase (AMP-forming) | H(+) + ATP + L-lysinium(1+) + MNXM95609 <-> diphosphate(3-) + AMP + L-lysyl-tRNA(Lys) | intracellular | 6.1.1.6 | Mar181_2715 or Mar181_2911 or MetaCyc_GI6N_2802_MONOMER | -
L-Leucine:tRNA(Leu) ligase (AMP-forming) | H(+) + diphosphate(3-) + AMP + Leu-tRNA(Leu) <-> L-leucine zwitterion + ATP + tRNA(Leu) | intracellular | 6.1.1.4 | Mar181_1146 or MetaCyc_GI6N_1180_MONOMER | -
L-Threonine:tRNA(Thr) ligase (AMP-forming) | H(+) + diphosphate(3-) + AMP + L-threonyl-tRNA(Thr) <-> L-threonine zwitterion + ATP + tRNA(Thr) | intracellular | 6.1.1.3 | Mar181_1473 or MetaCyc_GI6N_1509_MONOMER | -
L-Tryptophan -tRNA(Trp) ligase (AMP-forming) | H(+) + diphosphate(3-) + AMP + L-tryptophyl-tRNA(Trp) <-> ATP + tRNA(Trp) + L-tryptophan zwitterion | intracellular | 6.1.1.2 | Mar181_2556 or MetaCyc_GI6N_2635_MONOMER | -
L-Tyrosine:tRNA(Tyr) ligase (AMP-forming) | H(+) + diphosphate(3-) + AMP + L-tyrosyl-tRNA(Tyr) <-> ATP + L-tyrosine zwitterion + tRNA(Tyr) | intracellular | 6.1.1.1 | Mar181_0722 or MetaCyc_GI6N_748_MONOMER | -
L-proline:tRNA(Pro) ligase (AMP-forming) | H(+) + diphosphate(3-) + AMP + L-prolyl-tRNA(Pro) <-> L-proline + ATP + tRNA(Pro) | intracellular | 6.1.1.15 | Mar181_1645 or MetaCyc_GI6N_1698_MONOMER | -

Genes: Mar181_0015, Mar181_1191, MetaCyc_GI6N_1225_MONOMER, Mar181_3297, MetaCyc_GI6N_3398_MONOMER, Mar181_2444, MetaCyc_GI6N_2522_MONOMER, Mar181_1477, Mar181_1478, MetaCyc_GI6N_1513_MONOMER, MetaCyc_GI6N_1514_MONOMER, Mar181_3234, MetaCyc_GI6N_3327_MONOMER, Mar181_1877, MetaCyc_GI6N_1947_MONOMER, Mar181_1876, MetaCyc_GI6N_1946_MONOMER, Mar181_2879, MetaCyc_GI6N_2971_MONOMER, Mar181_1769, MetaCyc_GI6N_1839_MONOMER, Mar181_0982, MetaCyc_GI6N_1013_MONOMER, Mar181_2232, MetaCyc_GI6N_2310_MONOMER, Mar181_0315, MetaCyc_GI6N_315_MONOMER, Mar181_0675, MetaCyc_GI6N_689_MONOMER, Mar181_2715, Mar181_2911, MetaCyc_GI6N_2802_MONOMER, Mar181_1146, MetaCyc_GI6N_1180_MONOMER, Mar181_1473, MetaCyc_GI6N_1509_MONOMER, Mar181_2556, MetaCyc_GI6N_2635_MONOMER, Mar181_0722, MetaCyc_GI6N_748_MONOMER, Mar181_1645, MetaCyc_GI6N_1698_MONOMER, Mar181_1991, Mar181_1992, Mar181_1993, Mar181_3374

Subsystem: Aminoacyl-tRNA biosynthesis